A KEGG organism pathway
Organism: Chlamydia trachomatis L1/1322/p2 (Prokaryotes > Bacteria > Chlamydiota > Chlamydia)
Projected from a reference pathway through KEGG orthologs, so not all of it need apply to this organism.

Reaction sequence 1:
Step 1: UMP <=> UDP. ATP + UMP <=> ADP + UDP (R00158, EC 2.7.4.22). Catalysed by uridylate kinase: L11322_00716.
Step 2: UDP <=> UTP. ATP + UDP <=> ADP + UTP (R00156, EC 2.7.4.6). Catalysed by nucleoside-diphosphate kinase: L11322_00526.
Step 3: UTP => CTP. ATP + UTP + Ammonia <=> ADP + Orthophosphate + CTP (R00571, EC 6.3.4.2). Catalysed by CTP synthase: L11322_00185. Alternatively: ATP + UTP + L-Glutamine + H2O <=> ADP + Orthophosphate + CTP + L-Glutamate (R00573, EC 6.3.4.2). Catalysed by CTP synthase: L11322_00185.
Step 4: CTP <=> CDP. ATP + CDP <=> ADP + CTP (R00570, EC 2.7.4.6). Catalysed by nucleoside-diphosphate kinase: L11322_00526.

Reaction sequence 2:
Step 1: ADP => dADP. dADP + Thioredoxin disulfide + H2O <=> Thioredoxin + ADP (R02017, EC 1.17.4.1). Catalysed by ribonucleoside-diphosphate reductase alpha chain: L11322_00880; ribonucleoside-diphosphate reductase beta chain: L11322_00881.
Step 2: dADP => dATP. ATP + dADP <=> ADP + dATP (R01137, EC 2.7.4.6). Catalysed by nucleoside-diphosphate kinase: L11322_00526.
Step 3: New starting compound: GDP => dGDP. dGDP + Thioredoxin disulfide + H2O <=> GDP + Thioredoxin (R02019, EC 1.17.4.1). Catalysed by ribonucleoside-diphosphate reductase alpha chain: L11322_00880; ribonucleoside-diphosphate reductase beta chain: L11322_00881.
Step 4: dGDP => dGTP. ATP + dGDP <=> ADP + dGTP (R01857, EC 2.7.4.6). Catalysed by nucleoside-diphosphate kinase: L11322_00526.
Step 5: New starting compound: CDP => dCDP. dCDP + Thioredoxin disulfide + H2O <=> Thioredoxin + CDP (R02024, EC 1.17.4.1). Catalysed by ribonucleoside-diphosphate reductase alpha chain: L11322_00880; ribonucleoside-diphosphate reductase beta chain: L11322_00881.
Step 6: dCDP <=> dCTP. ATP + dCDP <=> ADP + dCTP (R02326, EC 2.7.4.6). Catalysed by nucleoside-diphosphate kinase: L11322_00526.
Step 7: New starting compound: UDP => dUDP. dUDP + Thioredoxin disulfide + H2O <=> Thioredoxin + UDP (R02018, EC 1.17.4.1). Catalysed by ribonucleoside-diphosphate reductase alpha chain: L11322_00880; ribonucleoside-diphosphate reductase beta chain: L11322_00881.
Step 8: dUDP <=> dUTP. ATP + dUDP <=> ADP + dUTP (R02331, EC 2.7.4.6). Catalysed by nucleoside-diphosphate kinase: L11322_00526.

Reaction sequence 3 (genes listed for only part of it):
Step 1: UDP => dUDP. Reaction R02018 (L11322_00880, L11322_00881), as in step 7 of reaction sequence 2.
Step 2: dUDP <=> dUTP. Reaction R02331 (L11322_00526), as in step 8 of reaction sequence 2.
Step 3: dUTP => dUMP. dUTP + H2O <=> dUMP + Diphosphate (R02100, EC 3.6.1.23). Catalysed by dUTP diphosphatase: L11322_00298.
Step 4: dUMP => dTMP. Reaction R02101 or R06613. No gene is listed for this step.
Step 5: dTMP => dTDP. ATP + dTMP <=> ADP + dTDP (R02094, EC 2.7.4.9). Catalysed by dTMP kinase: L11322_00190.
Step 6: dTDP <=> dTTP. ATP + dTDP <=> ADP + dTTP (R02093, EC 2.7.4.6). Catalysed by nucleoside-diphosphate kinase: L11322_00526.

Further reactions:
  UMP => Uridine. UMP + H2O <=> Uridine + Orthophosphate (R00963, EC 3.1.3.5). Catalysed by 5'/3'-nucleotidase: L11322_00222.
  dUMP => dUDP. ATP + dUMP <=> ADP + dUDP (R02098, EC 2.7.4.9). Catalysed by dTMP kinase: L11322_00190.
  dUMP => Deoxyuridine. dUMP + H2O <=> Deoxyuridine + Orthophosphate (R02102, EC 3.1.3.5). Catalysed by 5'/3'-nucleotidase: L11322_00222.
  dTMP => Thymidine. dTMP + H2O <=> Thymidine + Orthophosphate (R01569, EC 3.1.3.5). Catalysed by 5'/3'-nucleotidase: L11322_00222.
  dTTP => dTMP. dTTP + H2O <=> dTMP + Diphosphate (R11323, EC 3.6.1.-). Catalysed by nucleoside triphosphate pyrophosphatase: L11322_00361.
  UTP => UMP. UTP + H2O <=> UMP + Diphosphate (R00662, EC 3.6.1.-). Catalysed by nucleoside triphosphate pyrophosphatase: L11322_00361.
  CTP => CMP. CTP + H2O <=> CMP + Diphosphate (R00515, EC 3.6.1.-). Catalysed by nucleoside triphosphate pyrophosphatase: L11322_00361.
  CMP => Cytidine. CMP + H2O <=> Cytidine + Orthophosphate (R00511, EC 3.1.3.5). Catalysed by 5'/3'-nucleotidase: L11322_00222.
  CMP <=> CDP. ATP + CMP <=> ADP + CDP (R00512, EC 2.7.4.25). Catalysed by CMP/dCMP kinase: L11322_00472.
  dCMP => Deoxycytidine. dCMP + H2O <=> Deoxycytidine + Orthophosphate (R01664, EC 3.1.3.5). Catalysed by 5'/3'-nucleotidase: L11322_00222.
  dCMP <=> dCDP. ATP + dCMP <=> ADP + dCDP (R01665, EC 2.7.4.25). Catalysed by CMP/dCMP kinase: L11322_00472.
  2'-Deoxy-5-hydroxymethylcytidine-5'-diphosphate => 2'-Deoxy-5-hydroxymethylcytidine-5'-triphosphate. 2'-Deoxy-5-hydroxymethylcytidine-5'-diphosphate + ATP <=> 2'-Deoxy-5-hydroxymethylcytidine-5'-triphosphate + ADP (R00139, EC 2.7.4.6). Catalysed by nucleoside-diphosphate kinase: L11322_00526.
  dCTP => dUTP. dCTP + H2O <=> dUTP + Ammonia (R02325, EC 3.5.4.13). Catalysed by dCTP deaminase: L11322_00041.
  3'-UMP => Uridine. 3'-UMP + H2O <=> Uridine + Orthophosphate (R01877, EC 3.1.3.6). Catalysed by 5'/3'-nucleotidase: L11322_00222.
  3'-CMP => Cytidine. 3'-CMP + H2O <=> Cytidine + Orthophosphate (R02370, EC 3.1.3.6). Catalysed by 5'/3'-nucleotidase: L11322_00222.

Name of this pathway: Pyrimidine metabolism - Chlamydia trachomatis L1/1322/p2
KEGG pathway ctrp00240
Class: Metabolism > Nucleotide metabolism

Modules complete in this genome:
  Pyrimidine ribonucleotide biosynthesis, UMP => UDP/UTP,CDP/CTP (M00052)
  Deoxyribonucleotide biosynthesis, ADP/GDP/CDP/UDP => dATP/dGTP/dCTP/dUTP (M00053)
